One subsystem of metaCycRxns (SysBioChalmers/RAVEN), a genome-scale metabolic model of an organism or community that the file does not name: 4 reactions.

1. myo-Inositol:NAD+ 2-oxidoreductase, EC 1.1.1.18
   L-Inositol + NAD <-> 2-Inosose + NADH + H+
   Evidence: PMID 20133360

2. 2,4,6/3,5-pentahydroxycyclohexanone 2-isomerase, EC 5.3.99.11
   2-Inosose <-> (2R,3R,4S,5S,6R)-2,3,4,5,6-pentahydroxycyclohexanone
   Evidence: PMID 16461681, 12112707

3. 1D-chiro-inositol:NAD+ oxidoreductase, EC 1.1.1.369
   (+)-chiro-inositol + NAD <-> (2R,3R,4S,5S,6R)-2,3,4,5,6-pentahydroxycyclohexanone + NADH + H+
   Evidence: PMID 112095, 16461681

4. iolx, EC 1.1.1.370
   scyllo-Inositol + NAD <-> 2-Inosose + NADH + H+
   Evidence: PMID 20133360

Subsystem: myo-, chiro- and scyllo-inositol degradation